431947.7 (emmamglass/ProbioticsAndWomensHealth): Tyrosine metabolism
Organism: Porphyromonas gingivalis ATCC 33277
4 reactions and 2 genes.
The model file names no subsystems; reactions are grouped by the subsystem or pathway that their identifiers have in BiGG, VMH, KEGG or MetaCyc, so a group may be only a fragment of its pathway.
Identifiers like psil:PMA3_18105 are KEGG genes, often of other species, which seem to stand in for this genome's matching genes.

1. 3-Hydroxyphenylacetate,NADH:oxygen oxidoreductase (3-hydroxylating) (rxn02363_c), EC 1.14.13.3, 1.14.14.9
   O2 + 3-Hydroxyphenylacetate + NADH + H+ → Homoprotocatechuate + H2O + NAD  (cytosol)
   Genes: psil:PMA3_18105

2. 3-Fumarylpyruvate Fumarylhydrolase (rxn00801_c), EC 3.7.1.-, 3.7.1.20, 3.7.1.5
   3-Fumarylpyruvate + H2O → Pyruvate + H+ + Fumarate  (cytosol)
   Genes: bfs:BF9343_3680

3. 4-Hydroxyphenylpyruvate:oxygen oxidoreductase (decarboxylating) (rxn00033_c), EC 1.2.3.13
   2 p-hydroxyphenylpyruvate + O2 → 2 4-Hydroxyphenylacetate + 2 CO2  (cytosol)

4. 4-hydroxyphenylacetate,NADH:oxygen oxidoreductase (3-hydroxylating) (rxn01945_c), EC 1.14.13.3, 1.14.14.9
   4-Hydroxyphenylacetate + NADH + O2 + H+ → Homoprotocatechuate + H2O + NAD  (cytosol)
   Genes: psil:PMA3_18105